Peptidoglycan biosynthesis in Scardovia inopinata JCM 12537
Subsystem of KBase model GCF_001042695.1, a genome-scale metabolic model of Scardovia inopinata JCM 12537. It holds 7 reactions and 4 genes.
The model file names no subsystems; reactions are grouped by the subsystem or pathway that their identifiers have in BiGG, VMH, KEGG or MetaCyc, so a group may be only a fragment of its pathway.

1. Undecaprenyl-diphosphate phosphohydrolase, EC 3.6.1.27
   H2O + Bactoprenyl diphosphate -> Phosphate + 2 H+ + Undecaprenylphosphate  (cytosol)

2. UDPMurAc(oyl-L-Ala-D-gamma-Glu-L-Lys-D-Ala-D-Ala):undecaprenyl-phosphate phospho-N-acetylmuramoyl-pentapeptide-transferase, EC 2.7.8.13
   Undecaprenylphosphate + UDPMurAc(oyl-L-Ala-D-gamma-Glu-L-Lys-D-Ala-D-Ala) <-> UMP + MurAc(oyl-L-Ala-D-gamma-Glu-L-Lys-D-Ala-D-Ala)-diphospho- undecaprenol  (cytosol)
   Genes: SCIP_RS04505

3. UDP-N-acetylmuramoyl-L-alanyl-gamma-D-glutamyl-meso-2,6-diaminopimeloyl-D-alanyl-D-alanine:undecaprenyl-phosphate phospho-N-acetylmuramoyl-pentapeptide-transferase, EC 2.7.8.13
   Undecaprenylphosphate + UDP-N-acetylmuramoyl-L-alanyl-D-glutamyl-6-carboxy-L-lysyl-D-alanyl- D-alanine <-> UMP + Undecaprenyl-diphospho-N-acetylmuramoyl-L-alanyl-D-glutamyl-meso-2-6-diaminopimeloyl-D-alanyl-D-alanine  (cytosol)
   Genes: SCIP_RS04505

4. UDP-N-acetyl-D-glucosamine:undecaprenyl-diphospho-N-acetylmuramoyl-L-alanyl-gamma-D-glutamyl-meso-2,6-diaminopimeloyl-D-alanyl-D-alanine 4-beta-N-acetylglucosaminlytransferase, EC 2.4.1.227
   UDP-N-acetylglucosamine + Undecaprenyl-diphospho-N-acetylmuramoyl-L-alanyl-D-glutamyl-meso-2-6-diaminopimeloyl-D-alanyl-D-alanine <-> UDP + Undecaprenyl-diphospho-N-acetylmuramoyl--N-acetylglucosamine-L-ala-D-glu-meso-2-6-diaminopimeloyl-D-ala-D-ala  (cytosol)
   Genes: SCIP_RS04490

5. Undecaprenyl-diphospho-N-acetylmuramoyl-(N-acetylglucosamine)-, EC 6.3.1.2
   ATP + NH3 + Undecaprenyl-diphospho-N-acetylmuramoyl--N-acetylglucosamine-L-ala-D-glu-meso-2-6-diaminopimeloyl-D-ala-D-ala -> ADP + Phosphate + H+ + Undecaprenyl-diphospho-N-acetylmuramoyl-(N-acetylglucosamine)-L-alanyl-D-glutaminyl-meso-2,6-diaminopimeloyl-D-alanyl-D-alanine  (cytosol)
   Genes: SCIP_RS02490 and SCIP_RS05030

6. UDP-N-acetyl-D-glucosamine:N-acetyl-alpha-D-muramyl(oyl-L-Ala-gamma-D-Glu-L-Lys-D-Ala-D-Ala)-diphosphoundecaprenol 4-beta-N-acetylglucosaminlytransferase, EC 2.4.1.227
   UDP-N-acetylglucosamine + MurAc(oyl-L-Ala-D-gamma-Glu-L-Lys-D-Ala-D-Ala)-diphospho- undecaprenol <-> UDP + Undecaprenyl-diphospho-N-acetylmuramoyl-(N-acetylglucosamine)-L-alanyl-gamma-D-glutamyl-L-lysyl-D-alanyl-D-alanine  (cytosol)
   Genes: SCIP_RS04490

7. Undecaprenyl-diphospho-N-acetylmuramoyl-(N-acetylglucosamine)-L-alanyl-gamma-D-glutamyl-L-lysyl-D-alanyl-D-alanine:ammonia ligase (ADP-forming), EC 6.3.5.-
   ATP + NH3 + Undecaprenyl-diphospho-N-acetylmuramoyl-(N-acetylglucosamine)-L-alanyl-gamma-D-glutamyl-L-lysyl-D-alanyl-D-alanine -> ADP + Phosphate + H+ + Undecaprenyl-diphospho-N-acetylmuramoyl-(N-acetylglucosamine)-L-alanyl-D-isoglutaminyl-L-lysyl-D-alanyl-D-alanine  (cytosol)
   Genes: SCIP_RS02490 and SCIP_RS05030

Genes: SCIP_RS04490, SCIP_RS04505, SCIP_RS02490, SCIP_RS05030